One subsystem of 24_shewanella_putrefaciens_gca_003315425 (hariszaf/metabolic_toy_model), a genome-scale metabolic model of an organism or community that the file does not name: 16 reactions and 15 genes.
The model file names no subsystems; reactions are grouped by the subsystem or pathway that their identifiers have in BiGG, VMH, KEGG or MetaCyc, so a group may be only a fragment of its pathway.

- NADH + H+ + Dihydrobiopterin <=> NAD + Tetrahydrobiopterin in the cytosol. 5,6,7,8-tetrahydrobiopterin:NAD+ oxidoreductase (EC 1.5.1.34, 1.6.99.7), encoded by ENSB:7K3n1axTT-lr7MP.
- NADPH + H+ + Dihydrobiopterin <=> NADP + Tetrahydrobiopterin in the cytosol. 5,6,7,8-tetrahydrobiopterin:NADP+ oxidoreductase (EC 1.5.1.34), encoded by ENSB:7K3n1axTT-lr7MP.
- L-Glutamine + Chorismate <=> L-Glutamate + ADC in the cytosol. chorismate:L-glutamine aminotransferase (EC 2.6.1.85), encoded by ENSB:Zc_bh-vbBUHw-yz or ENSB:E5iNcw0mnPR6dGW.
- ATP + L-Glutamate + Dihydropteroate => ADP + Phosphate + H+ + Dihydrofolate in the cytosol. 7,8-dihydropteroate:L-glutamate ligase (ADP-forming) (EC 6.3.2.12, 6.3.2.17), encoded by ENSB:Q5GGxmq8RnzN3Ho and ENSB:Q5GGxmq8RnzN3Ho.
- ATP + L-Glutamate + Tetrahydrofolate => ADP + Phosphate + H+ + THF-L-glutamate in the cytosol. Tetrahydrofolate:L-glutamate gamma-ligase (ADP-forming) (EC 6.3.2.17), encoded by ENSB:Q5GGxmq8RnzN3Ho.
- ADC => Pyruvate + H+ + ABEE in the cytosol. 4-amino-4-deoxychorismate pyruvate-lyase (EC 4.1.3.38), encoded by ENSB:4Jb2Tf80NewNemx.
- ABEE + 2-Amino-4-hydroxy-6-hydroxymethyl-7-8-dihydropteridinediphosphate => PPi + H+ + Dihydropteroate in the cytosol. 2-amino-4-hydroxy-6-hydroxymethyl-7,8-dihydropteridine-diphosphate:4-aminobenzoate 2-amino-4-hydroxydihydropteridine-6-methenyltransferase (EC 2.5.1.15), encoded by ENSB:Q2wZREP9y5RmMzM or ENSB:aMpk2Zq-ZpN8z1d or ENSB:IwfTyGAGx3iVRn5.
- ABEE + 6-hydroxymethyl dihydropterin <=> H2O + Dihydropteroate in the cytosol. 2-amino-4-hydroxy-6-hydroxymethyl-7,8-dihydropteridine:4-aminobenzoate 2-amino-4-hydroxydihydropteridine-6-methenyltransferase (EC 2.5.1.15), encoded by ENSB:Q2wZREP9y5RmMzM or ENSB:aMpk2Zq-ZpN8z1d or ENSB:IwfTyGAGx3iVRn5.
- H2O + GTP => Formamidopyrimidine nucleoside triphosphate in the cytosol. GTP 8,9-hydrolase (EC 3.5.4.16), encoded by ENSB:sh9gxO-5Ez36Ym-.
- H2O + Formamidopyrimidine nucleoside triphosphate <=> Formate + H+ + 2,5-Diaminopyrimidine nucleoside triphosphate in the cytosol. formamidopyrimidine nucleoside triphosphate amidohydrolase (EC 3.5.4.16), encoded by ENSB:sh9gxO-5Ez36Ym-.
- 2,5-Diaminopyrimidine nucleoside triphosphate <=> 2,5-Diamino-6-(5'-triphosphoryl-3',4'-trihydroxy-2'-oxopentyl)- amino-4-oxopyrimidine in the cytosol. 2,5-Diaminopyrimidine nucleoside triphosphate mutase (EC 3.5.4.16), encoded by ENSB:sh9gxO-5Ez36Ym-.
- 2,5-Diamino-6-(5'-triphosphoryl-3',4'-trihydroxy-2'-oxopentyl)- amino-4-oxopyrimidine => H2O + 7,8-Dihydroneopterin 3'-triphosphate in the cytosol. 2-Amino-4-hydroxy-6-(erythro-1,2,3-trihydroxypropyl) dihydropteridine triphosphate hydrolase (EC 3.5.4.16), encoded by ENSB:sh9gxO-5Ez36Ym- or ENSB:IOeoTRmY_1qes-I.
- 3 H2O + 7,8-Dihydroneopterin 3'-triphosphate => 3 Phosphate + 3 H+ + Dihydroneopterin in the cytosol. 2-Amino-4-hydroxy-6-(erythro-1,2,3-trihydroxypropyl) dihydropteridine triphosphate phosphohydrolase (alkaline optimum) (EC 3.1.3.1), encoded by ENSB:DBibcigOugBWvQq or ENSB:8y6Pun65-lNOaMv or ENSB:HwLR36nG04tSa0W.
- Dihydroneopterin <=> Glycolaldehyde + 6-hydroxymethyl dihydropterin in the cytosol. 2-amino-4-hydroxy-6-(D-erythro-1,2,3-trihydroxypropyl)-7,8-dihydropteridine glycolaldehyde-lyase (EC 4.1.2.25), encoded by ENSB:3VQKrfFayNPKqaK.
- ATP + 6-hydroxymethyl dihydropterin => AMP + H+ + 2-Amino-4-hydroxy-6-hydroxymethyl-7-8-dihydropteridinediphosphate in the cytosol. ATP:2-amino-4-hydroxy-6-hydroxymethyl-7,8-dihydropteridine 6'-pyrophosphotransferase (EC 2.7.6.3), encoded by ENSB:aMpk2Zq-ZpN8z1d or ENSB:IwfTyGAGx3iVRn5.
- 2 NADP + Base Q <=> 2 NADPH + 3 H+ + 7-Cyano-7-deazaguanine in the cytosol. 7-aminomethyl-7-carbaguanine:NADP+ oxidoreductase (EC 1.7.1.13), encoded by ENSB:o4d2PLoYiIzuwP1.

Subsystem: Folate biosynthesis